Model Exported from COBRA Toolbox (hongzhonglu/yeast_GEM_multi_omics_analysis): Transport [erm, vm]
Organism: Saccharomyces cerevisiae S288C
40 reactions.

reaction | equation | compartment | EC | gene rule | PMID
r_3829: phosphatidate (1-16:0, 2-16:1) transport, ER membrane-vacuolar membrane | phosphatidate (1-16:0, 2-16:1) (s_2954) ⇌ phosphatidate (1-16:0, 2-16:1) (s_2975) | cytoplasm | - | - | -
r_3830: phosphatidate (1-16:1, 2-16:1) transport, ER membrane-vacuolar membrane | phosphatidate (1-16:1, 2-16:1) (s_2956) ⇌ phosphatidate (1-16:1, 2-16:1) (s_2981) | cytoplasm | - | - | -
r_3831: phosphatidate (1-18:0, 2-16:1) transport, ER membrane-vacuolar membrane | phosphatidate (1-18:0, 2-16:1) (s_2958) ⇌ phosphatidate (1-18:0, 2-16:1) (s_2985) | cytoplasm | - | - | -
r_3832: phosphatidate (1-18:1, 2-16:1) transport, ER membrane-vacuolar membrane | phosphatidate (1-18:1, 2-16:1) (s_2960) ⇌ phosphatidate (1-18:1, 2-16:1) (s_2989) | cytoplasm | - | - | -
r_3833: phosphatidate (1-16:0, 2-18:1) transport, ER membrane-vacuolar membrane | phosphatidate (1-16:0, 2-18:1) (s_2955) ⇌ phosphatidate (1-16:0, 2-18:1) (s_2979) | cytoplasm | - | - | -
r_3834: phosphatidate (1-16:1, 2-18:1) transport, ER membrane-vacuolar membrane | phosphatidate (1-16:1, 2-18:1) (s_2957) ⇌ phosphatidate (1-16:1, 2-18:1) (s_2983) | cytoplasm | - | - | -
r_3835: phosphatidate (1-18:0, 2-18:1) transport, ER membrane-vacuolar membrane | phosphatidate (1-18:0, 2-18:1) (s_2959) ⇌ phosphatidate (1-18:0, 2-18:1) (s_2987) | cytoplasm | - | - | -
r_3836: phosphatidate (1-18:1, 2-18:1) transport, ER membrane-vacuolar membrane | phosphatidate (1-18:1, 2-18:1) (s_2961) ⇌ phosphatidate (1-18:1, 2-18:1) (s_2991) | cytoplasm | - | - | -
r_3837: 1-phosphatidyl-1D-myo-inositol (1-16:0, 2-16:1) transport, ER membrane-vacuolar membrane | 1-phosphatidyl-1D-myo-inositol (1-16:0, 2-16:1) (s_3118) ⇌ 1-phosphatidyl-1D-myo-inositol (1-16:0, 2-16:1) (s_3340) | cytoplasm | - | - | -
r_3838: 1-phosphatidyl-1D-myo-inositol (1-16:1, 2-16:1) transport, ER membrane-vacuolar membrane | 1-phosphatidyl-1D-myo-inositol (1-16:1, 2-16:1) (s_3119) ⇌ 1-phosphatidyl-1D-myo-inositol (1-16:1, 2-16:1) (s_3344) | cytoplasm | - | - | -
r_3839: 1-phosphatidyl-1D-myo-inositol (1-18:0, 2-16:1) transport, ER membrane-vacuolar membrane | 1-phosphatidyl-1D-myo-inositol (1-18:0, 2-16:1) (s_3120) ⇌ 1-phosphatidyl-1D-myo-inositol (1-18:0, 2-16:1) (s_3346) | cytoplasm | - | - | -
r_3840: 1-phosphatidyl-1D-myo-inositol (1-18:1, 2-16:1) transport, ER membrane-vacuolar membrane | 1-phosphatidyl-1D-myo-inositol (1-18:1, 2-16:1) (s_3121) ⇌ 1-phosphatidyl-1D-myo-inositol (1-18:1, 2-16:1) (s_3348) | cytoplasm | - | - | -
r_3841: 1-phosphatidyl-1D-myo-inositol (1-16:0, 2-18:1) transport, ER membrane-vacuolar membrane | 1-phosphatidyl-1D-myo-inositol (1-16:0, 2-18:1) (s_3122) ⇌ 1-phosphatidyl-1D-myo-inositol (1-16:0, 2-18:1) (s_3350) | cytoplasm | - | - | -
r_3842: 1-phosphatidyl-1D-myo-inositol (1-16:1, 2-18:1) transport, ER membrane-vacuolar membrane | 1-phosphatidyl-1D-myo-inositol (1-16:1, 2-18:1) (s_3123) ⇌ 1-phosphatidyl-1D-myo-inositol (1-16:1, 2-18:1) (s_3352) | cytoplasm | - | - | -
r_3843: 1-phosphatidyl-1D-myo-inositol (1-18:0, 2-18:1) transport, ER membrane-vacuolar membrane | 1-phosphatidyl-1D-myo-inositol (1-18:0, 2-18:1) (s_3124) ⇌ 1-phosphatidyl-1D-myo-inositol (1-18:0, 2-18:1) (s_3354) | cytoplasm | - | - | -
r_3844: 1-phosphatidyl-1D-myo-inositol (1-18:1, 2-18:1) transport, ER membrane-vacuolar membrane | 1-phosphatidyl-1D-myo-inositol (1-18:1, 2-18:1) (s_3125) ⇌ 1-phosphatidyl-1D-myo-inositol (1-18:1, 2-18:1) (s_3356) | cytoplasm | - | - | -
r_3845: phosphatidyl-L-serine (1-16:0, 2-16:1) transport, ER membrane-vacuolar membrane | phosphatidyl-L-serine (1-16:0, 2-16:1) (s_3109) ⇌ phosphatidyl-L-serine (1-16:0, 2-16:1) (s_3163) | cytoplasm | - | - | -
r_3846: phosphatidyl-L-serine (1-16:1, 2-16:1) transport, ER membrane-vacuolar membrane | phosphatidyl-L-serine (1-16:1, 2-16:1) (s_3110) ⇌ phosphatidyl-L-serine (1-16:1, 2-16:1) (s_3167) | cytoplasm | - | - | -
r_3847: phosphatidyl-L-serine (1-18:0, 2-16:1) transport, ER membrane-vacuolar membrane | phosphatidyl-L-serine (1-18:0, 2-16:1) (s_3111) ⇌ phosphatidyl-L-serine (1-18:0, 2-16:1) (s_3169) | cytoplasm | - | - | -
r_3848: phosphatidyl-L-serine (1-18:1, 2-16:1) transport, ER membrane-vacuolar membrane | phosphatidyl-L-serine (1-18:1, 2-16:1) (s_3112) ⇌ phosphatidyl-L-serine (1-18:1, 2-16:1) (s_3171) | cytoplasm | - | - | -
r_3849: phosphatidyl-L-serine (1-16:0, 2-18:1) transport, ER membrane-vacuolar membrane | phosphatidyl-L-serine (1-16:0, 2-18:1) (s_3113) ⇌ phosphatidyl-L-serine (1-16:0, 2-18:1) (s_3173) | cytoplasm | - | - | -
r_3850: phosphatidyl-L-serine (1-16:1, 2-18:1) transport, ER membrane-vacuolar membrane | phosphatidyl-L-serine (1-16:1, 2-18:1) (s_3114) ⇌ phosphatidyl-L-serine (1-16:1, 2-18:1) (s_3175) | cytoplasm | - | - | -
r_3851: phosphatidyl-L-serine (1-18:0, 2-18:1) transport, ER membrane-vacuolar membrane | phosphatidyl-L-serine (1-18:0, 2-18:1) (s_3115) ⇌ phosphatidyl-L-serine (1-18:0, 2-18:1) (s_3177) | cytoplasm | - | - | -
r_3852: phosphatidyl-L-serine (1-18:1, 2-18:1) transport, ER membrane-vacuolar membrane | phosphatidyl-L-serine (1-18:1, 2-18:1) (s_3116) ⇌ phosphatidyl-L-serine (1-18:1, 2-18:1) (s_3179) | cytoplasm | - | - | -
r_3853: phosphatidylethanolamine (1-16:0, 2-16:1) transport, vacuolar membrane-ER membrane | phosphatidylethanolamine (1-16:0, 2-16:1) (s_3166) ⇌ phosphatidylethanolamine (1-16:0, 2-16:1) (s_3181) | cytoplasm | - | - | -
r_3854: phosphatidylethanolamine (1-16:1, 2-16:1) transport, vacuolar membrane-ER membrane | phosphatidylethanolamine (1-16:1, 2-16:1) (s_3168) ⇌ phosphatidylethanolamine (1-16:1, 2-16:1) (s_3185) | cytoplasm | - | - | -
r_3855: phosphatidylethanolamine (1-18:0, 2-16:1) transport, vacuolar membrane-ER membrane | phosphatidylethanolamine (1-18:0, 2-16:1) (s_3170) ⇌ phosphatidylethanolamine (1-18:0, 2-16:1) (s_3187) | cytoplasm | - | - | -
r_3856: phosphatidylethanolamine (1-18:1, 2-16:1) transport, vacuolar membrane-ER membrane | phosphatidylethanolamine (1-18:1, 2-16:1) (s_3172) ⇌ phosphatidylethanolamine (1-18:1, 2-16:1) (s_3189) | cytoplasm | - | - | -
r_3857: phosphatidylethanolamine (1-16:0, 2-18:1) transport, vacuolar membrane-ER membrane | phosphatidylethanolamine (1-16:0, 2-18:1) (s_3174) ⇌ phosphatidylethanolamine (1-16:0, 2-18:1) (s_3191) | cytoplasm | - | - | -
r_3858: phosphatidylethanolamine (1-16:1, 2-18:1) transport, vacuolar membrane-ER membrane | phosphatidylethanolamine (1-16:1, 2-18:1) (s_3176) ⇌ phosphatidylethanolamine (1-16:1, 2-18:1) (s_3193) | cytoplasm | - | - | -
r_3859: phosphatidylethanolamine (1-18:0, 2-18:1) transport, vacuolar membrane-ER membrane | phosphatidylethanolamine (1-18:0, 2-18:1) (s_3178) ⇌ phosphatidylethanolamine (1-18:0, 2-18:1) (s_3195) | cytoplasm | - | - | -
r_3860: phosphatidylethanolamine (1-18:1, 2-18:1) transport, vacuolar membrane-ER membrane | phosphatidylethanolamine (1-18:1, 2-18:1) (s_3180) ⇌ phosphatidylethanolamine (1-18:1, 2-18:1) (s_3197) | cytoplasm | - | - | -
r_3861: 1-phosphatidyl-1D-myo-inositol 3-phosphate (1-16:0, 2-16:1) transport, vacuolar membrane-ER membrane | 1-phosphatidyl-1D-myo-inositol 3-phosphate (1-16:0, 2-16:1) (s_3392) ⇌ 1-phosphatidyl-1D-myo-inositol 3-phosphate (1-16:0, 2-16:1) (s_3560) | cytoplasm | - | - | -
r_3862: 1-phosphatidyl-1D-myo-inositol 3-phosphate (1-16:1, 2-16:1) transport, vacuolar membrane-ER membrane | 1-phosphatidyl-1D-myo-inositol 3-phosphate (1-16:1, 2-16:1) (s_3393) ⇌ 1-phosphatidyl-1D-myo-inositol 3-phosphate (1-16:1, 2-16:1) (s_3561) | cytoplasm | - | - | -
r_3863: 1-phosphatidyl-1D-myo-inositol 3-phosphate (1-18:0, 2-16:1) transport, vacuolar membrane-ER membrane | 1-phosphatidyl-1D-myo-inositol 3-phosphate (1-18:0, 2-16:1) (s_3394) ⇌ 1-phosphatidyl-1D-myo-inositol 3-phosphate (1-18:0, 2-16:1) (s_3562) | cytoplasm | - | - | -
r_3864: 1-phosphatidyl-1D-myo-inositol 3-phosphate (1-18:1, 2-16:1) transport, vacuolar membrane-ER membrane | 1-phosphatidyl-1D-myo-inositol 3-phosphate (1-18:1, 2-16:1) (s_3395) ⇌ 1-phosphatidyl-1D-myo-inositol 3-phosphate (1-18:1, 2-16:1) (s_3563) | cytoplasm | - | - | -
r_3865: 1-phosphatidyl-1D-myo-inositol 3-phosphate (1-16:0, 2-18:1) transport, vacuolar membrane-ER membrane | 1-phosphatidyl-1D-myo-inositol 3-phosphate (1-16:0, 2-18:1) (s_3396) ⇌ 1-phosphatidyl-1D-myo-inositol 3-phosphate (1-16:0, 2-18:1) (s_3564) | cytoplasm | - | - | -
r_3866: 1-phosphatidyl-1D-myo-inositol 3-phosphate (1-16:1, 2-18:1) transport, vacuolar membrane-ER membrane | 1-phosphatidyl-1D-myo-inositol 3-phosphate (1-16:1, 2-18:1) (s_3397) ⇌ 1-phosphatidyl-1D-myo-inositol 3-phosphate (1-16:1, 2-18:1) (s_3565) | cytoplasm | - | - | -
r_3867: 1-phosphatidyl-1D-myo-inositol 3-phosphate (1-18:0, 2-18:1) transport, vacuolar membrane-ER membrane | 1-phosphatidyl-1D-myo-inositol 3-phosphate (1-18:0, 2-18:1) (s_3398) ⇌ 1-phosphatidyl-1D-myo-inositol 3-phosphate (1-18:0, 2-18:1) (s_3566) | cytoplasm | - | - | -
r_3868: 1-phosphatidyl-1D-myo-inositol 3-phosphate (1-18:1, 2-18:1) transport, vacuolar membrane-ER membrane | 1-phosphatidyl-1D-myo-inositol 3-phosphate (1-18:1, 2-18:1) (s_3399) ⇌ 1-phosphatidyl-1D-myo-inositol 3-phosphate (1-18:1, 2-18:1) (s_3567) | cytoplasm | - | - | -